De Novo Triacylglycerol Biosynthesis TG(14:1(9Z)/20:0/24:0) (SMP0064605, PW065615)

Organism: Mus musculus
Category: Metabolite Pathway / Metabolic

Reactions
1. NADH + Dihydroxyacetone phosphate + Hydrogen Ion => NAD + Glycerol 3-phosphate; catalysed by Glycerol-3-phosphate dehydrogenase [NAD(+)], cytoplasmic (Gpd1)
2. Myristoleoyl-CoA + Glycerol 3-phosphate => Coenzyme A + LPA(14:1(9Z)/0:0); catalysed by Glycerol-3-phosphate acyltransferase 1, mitochondrial (Gpam)
3. Transport: LPA(14:1(9Z)/0:0) [Mitochondrial Outer Membrane] => LPA(14:1(9Z)/0:0) [Endoplasmic Reticulum Membrane]
4. Eicosanoyl-CoA + LPA(14:1(9Z)/0:0) => Coenzyme A + PA(14:1(9Z)/20:0); catalysed by 1-acyl-sn-glycerol-3-phosphate acyltransferase beta (Agpat2)
5. PA(14:1(9Z)/20:0) + Water => DG(14:1(9Z)/20:0/0:0) + Phosphate; catalysed by Phosphatidate phosphatase LPIN1 (Lpin1)
6. Tetracosanoyl-CoA + DG(14:1(9Z)/20:0/0:0) => Coenzyme A + TG(14:1(9Z)/20:0/24:0); catalysed by Diacylglycerol O-acyltransferase 1 (Dgat1)

Linked pathways
Glycolysis via Dihydroxyacetone phosphate

Proteins
Diacylglycerol O-acyltransferase 1 (Dgat1, Q9Z2A7); Glycerol-3-phosphate acyltransferase 1, mitochondrial (Gpam, Q61586); Phosphatidate phosphatase LPIN1 (Lpin1, Q91ZP3); 1-acyl-sn-glycerol-3-phosphate acyltransferase beta (Agpat2, Q8K3K7); Glycerol-3-phosphate dehydrogenase [NAD(+)], cytoplasmic (Gpd1, P13707)

Metabolites
Coenzyme A; DG(14:1(9Z)/20:0/0:0); Dihydroxyacetone phosphate; Eicosanoyl-CoA; Glycerol 3-phosphate; Hydrogen Ion; LPA(14:1(9Z)/0:0); Myristoleoyl-CoA; NAD; NADH; PA(14:1(9Z)/20:0); Phosphate; TG(14:1(9Z)/20:0/24:0); Tetracosanoyl-CoA; Water

Description
A triglyceride (TG, triacylglycerol, TAG, or triacylglyceride) is an ester derived from glycerol and three fatty acids. Triglycerides are the main constituents of body fat in humans and other animals, as well as vegetable fat. They are also present in the blood to enable the bidirectional transference of adipose fat and blood glucose from the liver, and are a major component of human skin oils (Wikipedia). De novo biosynthesis of triglycerides is also known as the phosphatidic acid pathway, and it is mainly associated with the liver and adipose tissue. All membrane-localized enzymes are coloured dark green in the image. First, dihydroxyacetone phosphate (or glycerone phosphate) from glycolysis is used by the cytosolic enzyme glycerol-3-phosphate dehydrogenase [NAD(+)] to synthesize sn-glycerol 3-phosphate. Second, the mitochondrial outer membrane enzyme glycerol-3-phosphate acyltransferase esterifies an acyl-group to the sn-1 position of sn-glycerol 3-phosphate to form 1-acyl-sn-glycerol 3-phosphate (lysophosphatidic acid or LPA). The next three steps are localized to the endoplasmic reticulum membrane. The enzyme 1-acyl-sn-glycerol-3-phosphate acyltransferase converts LPA into phosphatidic acid (1,2-diacyl-sn-glycerol 3-phosphate) by esterifying an acyl-group to the sn-2 position of the glycerol backbone. Next, magnesium-dependent phosphatidate phosphatase catalyzes the conversion of phosphatidic acid into diacylglycerol. Last, the enzyme diacylglycerol O-acyltransferase synthesizes triacylglycerol from diacylglycerol and a fatty acyl-CoA.

References
PMID 8944226, PMID 3027100, PMID 3755721, PMID 3015943, PMID 11792863, PMID 11138012, PMID 16141072